One subsystem of miBC2022_Anaerocaecibacter_muris_CLA_AA_M11-draft (thh32/MiMiC2), a genome-scale metabolic model of an organism or community that the file does not name: 13 reactions and 6 genes.

reaction | equation | compartment | EC | gene rule | PMID
CTP: 2-C-Methyl-D-erythritol 4-phosphate cytidylyltransferase | CTP + 2-C-methyl-D-erythritol4-phosphate ⇌ PPi + 4--cytidine5-diphospho-2-C-methyl-D-erythritol | cytosol | 2.7.7.60 | NODE_1_length_400106_cov_444.264081_74291_73215 | -
ATP:4-(Cytidine 5'-diphospho)-2-C-methyl-D-erythritol 2-phosphotransferase | ATP + 4--cytidine5-diphospho-2-C-methyl-D-erythritol → H+ + ADP + 2-phospho-4--cytidine5-diphospho-2-C-methyl-D-erythritol | cytosol | 2.7.1.148 | - | -
2-Phospho-4-(cytidine 5'-diphospho)-2-C-methyl-D-erythritol CMP-lyase (cyclizing) | 2-phospho-4--cytidine5-diphospho-2-C-methyl-D-erythritol → CMP + 2-C-methyl-D-erythritol2-4-cyclodiphosphate | cytosol | 4.6.1.12 | NODE_1_length_400106_cov_444.264081_74246_73203 | -
2C-methyl-D-erythritol 2,4 cyclodiphosphate dehydratase | H+ + NADH + 2-C-methyl-D-erythritol2-4-cyclodiphosphate → H2O + NAD + 1-Hydroxy-2-methyl-2-butenyl 4-diphosphate | cytosol | 1.17.7.3 | NODE_5_length_175385_cov_428.275281_28690_29697 | -
isopentenyl-diphosphate:NAD(P)+ oxidoreductase | H+ + NADPH + 1-Hydroxy-2-methyl-2-butenyl 4-diphosphate → H2O + NADP + Isopentenyldiphosphate | cytosol | 1.17.7.4, 1.17.1.2 | NODE_5_length_175385_cov_428.275281_93412_94236 | -
Isopentenyl-diphosphate delta3-delta2-isomerase | Isopentenyldiphosphate ⇌ DMAPP | cytosol | 5.3.3.2 | - | -
1-hydroxy-2-methyl-2-(E)-butenyl 4-diphosphate reductase (dmpp) | H2O + NAD + DMAPP → H+ + NADH + 1-Hydroxy-2-methyl-2-butenyl 4-diphosphate | cytosol | 1.17.7.4, 1.17.1.2 | NODE_5_length_175385_cov_428.275281_93412_94236 | -
dimethyallyl diphosphate:NADP+ oxidoreductase | H+ + NADPH + 1-Hydroxy-2-methyl-2-butenyl 4-diphosphate → H2O + NADP + DMAPP | cytosol | 1.17.7.4, 1.17.1.2 | NODE_5_length_175385_cov_428.275281_93412_94236 | -
isopentenyl-diphosphate:NAD+ oxidoreductase | H+ + NADH + 1-Hydroxy-2-methyl-2-butenyl 4-diphosphate → H2O + NAD + Isopentenyldiphosphate | cytosol | 1.17.7.4, 1.17.1.2 | NODE_5_length_175385_cov_428.275281_93412_94236 | -
(E)-4-hydroxy-3-methylbut-2-enyl-diphosphate synthase | 2 H+ + 2-C-methyl-D-erythritol2-4-cyclodiphosphate + 2 Reducedferredoxin → H2O + 1-Hydroxy-2-methyl-2-butenyl 4-diphosphate + 2 Oxidizedferredoxin | cytosol | 1.17.7.3 | NODE_5_length_175385_cov_428.275281_28690_29697 | -
1-Deoxy-D-xylulose-5-phosphate pyruvate-lyase (carboxylating) | Pyruvate + H+ + Glyceraldehyde3-phosphate → CO2 + 1-deoxy-D-xylulose5-phosphate | cytosol | 2.2.1.7, 4.1.3.37 | NODE_5_length_175385_cov_428.275281_53302_55014 | -
1-Deoxy-D-xylulose-5-phosphate isomeroreductase | NADP + 2-C-methyl-D-erythritol4-phosphate ⇌ H+ + NADPH + 1-deoxy-D-xylulose5-phosphate | cytosol | 1.1.1.267 | NODE_5_length_175385_cov_428.275281_26235_27260 | -
Isopentenyl phosphate isomerase | Isopentenyl phosphate ⇌ DMAP | cytosol | 5.3.3.2 | - | -

Subsystem: methylerythritol phosphate pathway I